Reactions with no subsystem in Bifidobacterium longum NCC2705 (part 2 of 3)
Subsystem of Bifidobacterium longum NCC2705 SEED model (ModelSEED/ProjectNotebooks), a genome-scale metabolic model of Bifidobacterium longum NCC2705. It holds 391 reactions and 247 genes.

117. 3-methylbutanoyl-CoA:[acyl-carrier-protein] transferase, EC 2.3.1.0
   Isovaleryl-CoA + ACP ⇌ CoA + isovaleryl-ACP  (cytosol)
   Genes: INITIAL GAP FILLING

118. 3-methylbutanoyl-ACP:malonyl-[acyl-carrier-protein] C-acyltransferase (decarboxylating), EC 2.3.1.0
   H+ + Malonyl-acyl-carrierprotein- + isovaleryl-ACP → CO2 + ACP + 5-methyl-3-oxo-hexanoyl-ACP  (cytosol)
   Genes: INITIAL GAP FILLING

119. 14-methyl-hexa-decanoyl-ACP:[acyl-carrier-protein] transferase, EC 2.3.1.0
   CoA + 14-methyl-hexa-decanoyl-ACP ⇌ fa12coa + ACP  (cytosol)
   Genes: INITIAL GAP FILLING

120. 15-methyl-hexa-decanoyl-ACP:[acyl-carrier-protein] transferase, EC 2.3.1.0
   CoA + 15-methyl-hexa-decanoyl-ACP ⇌ fa11coa + ACP  (cytosol)
   Genes: INITIAL GAP FILLING

121. malonyl-ACP:[acyl-carrier-protein] transferase, EC 2.3.1.0
   Malonyl-CoA + ACP ⇌ CoA + Malonyl-acyl-carrierprotein-  (cytosol)
   Genes: GAP FILLING

122. 4-methyl-hexanoyl-ACP:malonyl-[acyl-carrier-protein] C-acyltransferase (decarboxylating), EC 2.3.1.0
   H+ + Malonyl-acyl-carrierprotein- + 4-methyl-hexanoyl-ACP → CO2 + ACP + 6-methyl-3-oxo-octanoyl-ACP  (cytosol)
   Genes: INITIAL GAP FILLING

123. 6-methyl-3-oxo-octanoyl-ACP:NADP+ oxidoreductase, EC 1.1.1.0
   NADPH + H+ + 6-methyl-3-oxo-octanoyl-ACP ⇌ NADP + 6-methyl-3-hydroxy-octanoyl-ACP  (cytosol)
   Genes: INITIAL GAP FILLING

124. 6-methyl-3-hydroxy-octanoyl-ACP hydro-lyase, EC 4.2.1.0
   6-methyl-3-hydroxy-octanoyl-ACP ⇌ H2O + 6-methyl-trans-oct-2-enoyl-ACP  (cytosol)
   Genes: INITIAL GAP FILLING

125. 6-methyl-trans-oct-2-enoyl-ACP:NAD+ oxidoreductase (A-specific), EC 1.3.1.0
   NADH + H+ + 6-methyl-trans-oct-2-enoyl-ACP → NAD + 6-methyl-octanoyl-ACP  (cytosol)
   Genes: GAP FILLING

126. 6-methyl-octanoyl-ACP:malonyl-[acyl-carrier-protein] C-acyltransferase (decarboxylating), EC 2.3.1.0
   H+ + Malonyl-acyl-carrierprotein- + 6-methyl-octanoyl-ACP → CO2 + ACP + 8-methyl-3-oxo-decanoyl-ACP  (cytosol)
   Genes: INITIAL GAP FILLING

127. 8-methyl-3-oxo-decanoyl-ACP:NADP+ oxidoreductase, EC 1.1.1.0
   NADPH + H+ + 8-methyl-3-oxo-decanoyl-ACP ⇌ NADP + 8-methyl-3-hydroxy-decanoyl-ACP  (cytosol)
   Genes: INITIAL GAP FILLING

128. 8-methyl-3-hydroxy-decanoyl-ACP hydro-lyase, EC 4.2.1.0
   8-methyl-3-hydroxy-decanoyl-ACP ⇌ H2O + 8-methyl-trans-dec-2-enoyl-ACP  (cytosol)
   Genes: INITIAL GAP FILLING

129. 8-methyl-trans-dec-2-enoyl-ACP:NADP+ oxidoreductase (A-specific), EC 1.3.1.0
   NADPH + H+ + 8-methyl-trans-dec-2-enoyl-ACP → NADP + 8-methyl-decanoyl-ACP  (cytosol)
   Genes: GAP FILLING

130. 8-methyl-decanoyl-ACP:malonyl-[acyl-carrier-protein] C-acyltransferase (decarboxylating), EC 2.3.1.0
   H+ + Malonyl-acyl-carrierprotein- + 8-methyl-decanoyl-ACP → CO2 + ACP + 10-methyl-3-oxo-dodecanoyl-ACP  (cytosol)
   Genes: INITIAL GAP FILLING

131. 10-methyl-3-oxo-dodecanoyl-ACP:NADP+ oxidoreductase, EC 1.1.1.0
   NADPH + H+ + 10-methyl-3-oxo-dodecanoyl-ACP ⇌ NADP + 10-methyl-3-hydroxy-dodecanoyl-ACP  (cytosol)
   Genes: INITIAL GAP FILLING

132. 10-methyl-3-hydroxy-dodecanoyl-ACP hydro-lyase, EC 4.2.1.0
   10-methyl-3-hydroxy-dodecanoyl-ACP ⇌ H2O + 10-methyl-trans-dodec-2-enoyl-ACP  (cytosol)
   Genes: INITIAL GAP FILLING

133. 10-methyl-trans-dodec-2-enoyl-ACP:NADP+ oxidoreductase (A-specific), EC 1.3.1.0
   NADPH + H+ + 10-methyl-trans-dodec-2-enoyl-ACP → NADP + 10-methyl-dodecanoyl-ACP  (cytosol)
   Genes: GAP FILLING

134. 10-methyl-dodecanoyl-ACP:malonyl-[acyl-carrier-protein] C-acyltransferase (decarboxylating), EC 2.3.1.0
   H+ + Malonyl-acyl-carrierprotein- + 10-methyl-dodecanoyl-ACP → CO2 + ACP + 12-methyl-3-oxo-tetra-decanoyl-ACP  (cytosol)
   Genes: INITIAL GAP FILLING

135. 12-methyl-3-oxo-tetra-decanoyl-ACP:NADP+ oxidoreductase, EC 1.1.1.0
   NADPH + H+ + 12-methyl-3-oxo-tetra-decanoyl-ACP ⇌ NADP + 12-methyl-3-hydroxy-tetra-decanoyl-ACP  (cytosol)
   Genes: INITIAL GAP FILLING

136. 12-methyl-3-hydroxy-tetra-decanoyl-ACP hydro-lyase, EC 4.2.1.0
   12-methyl-3-hydroxy-tetra-decanoyl-ACP ⇌ H2O + 12-methyl-trans-tetra-dec-2-enoyl-ACP  (cytosol)
   Genes: INITIAL GAP FILLING

137. 12-methyl-trans-tetra-dec-2-enoyl-ACP:NADP+ oxidoreductase (A-specific), EC 1.3.1.0
   NADPH + H+ + 12-methyl-trans-tetra-dec-2-enoyl-ACP → NADP + 12-methyl-tetra-decanoyl-ACP  (cytosol)
   Genes: GAP FILLING

138. 12-methyl-tetra-decanoyl-ACP:malonyl-[acyl-carrier-protein] C-acyltransferase (decarboxylating), EC 2.3.1.0
   H+ + Malonyl-acyl-carrierprotein- + 12-methyl-tetra-decanoyl-ACP → CO2 + ACP + 14-methyl-3-oxo-hexa-decanoyl-ACP  (cytosol)
   Genes: INITIAL GAP FILLING

139. 14-methyl-3-oxo-hexa-decanoyl-ACP:NADP+ oxidoreductase, EC 1.1.1.0
   NADPH + H+ + 14-methyl-3-oxo-hexa-decanoyl-ACP ⇌ NADP + 14-methyl-3-hydroxy-hexa-decanoyl-ACP  (cytosol)
   Genes: INITIAL GAP FILLING

140. 14-methyl-3-hydroxy-hexa-decanoyl-ACP hydro-lyase, EC 4.2.1.0
   14-methyl-3-hydroxy-hexa-decanoyl-ACP ⇌ H2O + 14-methyl-trans-hexa-dec-2-enoyl-ACP  (cytosol)
   Genes: INITIAL GAP FILLING

141. 14-methyl-trans-hexa-dec-2-enoyl-ACP:NADP+ oxidoreductase (A-specific), EC 1.3.1.0
   NADPH + H+ + 14-methyl-trans-hexa-dec-2-enoyl-ACP → NADP + 14-methyl-hexa-decanoyl-ACP  (cytosol)
   Genes: GAP FILLING

142. 5-methyl-hexanoyl-ACP:malonyl-[acyl-carrier-protein] C-acyltransferase (decarboxylating), EC 2.3.1.0
   H+ + Malonyl-acyl-carrierprotein- + 5-methyl-hexanoyl-ACP → CO2 + ACP + 7-methyl-3-oxo-octanoyl-ACP  (cytosol)
   Genes: INITIAL GAP FILLING

143. 7-methyl-3-oxo-octanoyl-ACP:NADP+ oxidoreductase, EC 1.1.1.0
   NADPH + H+ + 7-methyl-3-oxo-octanoyl-ACP ⇌ NADP + 7-methyl-3-hydroxy-octanoyl-ACP  (cytosol)
   Genes: INITIAL GAP FILLING

144. 7-methyl-3-hydroxy-octanoyl-ACP hydro-lyase, EC 4.2.1.0
   7-methyl-3-hydroxy-octanoyl-ACP ⇌ H2O + 7-methyl-trans-oct-2-enoyl-ACP  (cytosol)
   Genes: INITIAL GAP FILLING

145. 7-methyl-trans-oct-2-enoyl-ACP:NADP+ oxidoreductase (A-specific), EC 1.3.1.0
   NADPH + H+ + 7-methyl-trans-oct-2-enoyl-ACP → NADP + 7-methyl-octanoyl-ACP  (cytosol)
   Genes: GAP FILLING

146. 7-methyl-octanoyl-ACP:malonyl-[acyl-carrier-protein] C-acyltransferase (decarboxylating), EC 2.3.1.0
   H+ + Malonyl-acyl-carrierprotein- + 7-methyl-octanoyl-ACP → CO2 + ACP + 9-methyl-3-oxo-decanoyl-ACP  (cytosol)
   Genes: INITIAL GAP FILLING

147. 9-methyl-3-oxo-decanoyl-ACP:NADP+ oxidoreductase, EC 1.1.1.0
   NADPH + H+ + 9-methyl-3-oxo-decanoyl-ACP ⇌ NADP + 9-methyl-3-hydroxy-decanoyl-ACP  (cytosol)
   Genes: INITIAL GAP FILLING

148. 9-methyl-3-hydroxy-decanoyl-ACP hydro-lyase, EC 4.2.1.0
   9-methyl-3-hydroxy-decanoyl-ACP ⇌ H2O + 9-methyl-trans-dec-2-enoyl-ACP  (cytosol)
   Genes: INITIAL GAP FILLING

149. 9-methyl-trans-dec-2-enoyl-ACP:NADP+ oxidoreductase (A-specific), EC 1.3.1.0
   NADPH + H+ + 9-methyl-trans-dec-2-enoyl-ACP → NADP + 9-methyl-decanoyl-ACP  (cytosol)
   Genes: GAP FILLING

150. 9-methyl-decanoyl-ACP:malonyl-[acyl-carrier-protein] C-acyltransferase (decarboxylating), EC 2.3.1.0
   H+ + Malonyl-acyl-carrierprotein- + 9-methyl-decanoyl-ACP → CO2 + ACP + 11-methyl-3-oxo-dodecanoyl-ACP  (cytosol)
   Genes: INITIAL GAP FILLING

151. 11-methyl-3-oxo-dodecanoyl-ACP:NADP+ oxidoreductase, EC 1.1.1.0
   NADPH + H+ + 11-methyl-3-oxo-dodecanoyl-ACP ⇌ NADP + 11-methyl-3-hydroxy-dodecanoyl-ACP  (cytosol)
   Genes: INITIAL GAP FILLING

152. 11-methyl-3-hydroxy-dodecanoyl-ACP hydro-lyase, EC 4.2.1.0
   11-methyl-3-hydroxy-dodecanoyl-ACP ⇌ H2O + 11-methyl-trans-dodec-2-enoyl-ACP  (cytosol)
   Genes: INITIAL GAP FILLING

153. 11-methyl-trans-dodec-2-enoyl-ACP:NADP+ oxidoreductase (A-specific), EC 1.3.1.0
   NADPH + H+ + 11-methyl-trans-dodec-2-enoyl-ACP → NADP + 11-methyl-dodecanoyl-ACP  (cytosol)
   Genes: GAP FILLING

154. 11-methyl-dodecanoyl-ACP:malonyl-[acyl-carrier-protein] C-acyltransferase (decarboxylating), EC 2.3.1.0
   H+ + Malonyl-acyl-carrierprotein- + 11-methyl-dodecanoyl-ACP → CO2 + ACP + 13-methyl-3-oxo-tetra-decanoyl-ACP  (cytosol)
   Genes: INITIAL GAP FILLING

155. 13-methyl-3-oxo-tetra-decanoyl-ACP:NADP+ oxidoreductase, EC 1.1.1.0
   NADPH + H+ + 13-methyl-3-oxo-tetra-decanoyl-ACP ⇌ NADP + 13-methyl-3-hydroxy-tetra-decanoyl-ACP  (cytosol)
   Genes: INITIAL GAP FILLING

156. 13-methyl-3-hydroxy-tetra-decanoyl-ACP hydro-lyase, EC 4.2.1.0
   13-methyl-3-hydroxy-tetra-decanoyl-ACP ⇌ H2O + 13-methyl-trans-tetra-dec-2-enoyl-ACP  (cytosol)
   Genes: INITIAL GAP FILLING

157. 13-methyl-trans-tetra-dec-2-enoyl-ACP:NADP+ oxidoreductase (A-specific), EC 1.3.1.0
   NADPH + H+ + 13-methyl-trans-tetra-dec-2-enoyl-ACP → NADP + 13-methyl-tetra-decanoyl-ACP  (cytosol)
   Genes: GAP FILLING

158. 13-methyl-tetra-decanoyl-ACP:malonyl-[acyl-carrier-protein] C-acyltransferase (decarboxylating), EC 2.3.1.0
   H+ + Malonyl-acyl-carrierprotein- + 13-methyl-tetra-decanoyl-ACP → CO2 + ACP + 15-methyl-3-oxo-hexa-decanoyl-ACP  (cytosol)
   Genes: INITIAL GAP FILLING

159. 15-methyl-3-oxo-hexa-decanoyl-ACP:NADP+ oxidoreductase, EC 1.1.1.0
   NADPH + H+ + 15-methyl-3-oxo-hexa-decanoyl-ACP ⇌ NADP + 15-methyl-3-hydroxy-hexa-decanoyl-ACP  (cytosol)
   Genes: INITIAL GAP FILLING

160. 15-methyl-3-hydroxy-hexa-decanoyl-ACP hydro-lyase, EC 4.2.1.0
   15-methyl-3-hydroxy-hexa-decanoyl-ACP ⇌ H2O + 15-methyl-trans-hexa-dec-2-enoyl-ACP  (cytosol)
   Genes: INITIAL GAP FILLING

161. 15-methyl-trans-hexa-dec-2-enoyl-ACP:NADP+ oxidoreductase (A-specific), EC 1.3.1.0
   NADPH + H+ + 15-methyl-trans-hexa-dec-2-enoyl-ACP → NADP + 15-methyl-hexa-decanoyl-ACP  (cytosol)
   Genes: GAP FILLING

162. 5-methyl-3-oxo-hexanoyl-ACP:NADP+ oxidoreductase, EC 1.1.1.0
   NADPH + H+ + 5-methyl-3-oxo-hexanoyl-ACP ⇌ NADP + 5-methyl-3-hydroxy-hexanoyl-ACP  (cytosol)
   Genes: INITIAL GAP FILLING

163. 5-methyl-3-hydroxy-hexanoyl-ACP hydro-lyase, EC 4.2.1.0
   5-methyl-3-hydroxy-hexanoyl-ACP ⇌ H2O + 5-methyl-trans-hex-2-enoyl-ACP  (cytosol)
   Genes: INITIAL GAP FILLING

164. 5-methyl-trans-hex-2-enoyl-ACP:NADP+ oxidoreductase (A-specific), EC 1.3.1.0
   NADPH + H+ + 5-methyl-trans-hex-2-enoyl-ACP → NADP + 5-methyl-hexanoyl-ACP  (cytosol)
   Genes: GAP FILLING

165. 4-methyl-3-oxo-hexanoyl-ACP:NADP+ oxidoreductase, EC 1.1.1.0
   NADPH + H+ + 4-methyl-3-oxo-hexanoyl-ACP ⇌ NADP + 4-methyl-3-hydroxy-hexanoyl-ACP  (cytosol)
   Genes: INITIAL GAP FILLING

166. 4-methyl-3-hydroxy-hexanoyl-ACP hydro-lyase, EC 4.2.1.0
   4-methyl-3-hydroxy-hexanoyl-ACP ⇌ H2O + 4-methyl-trans-hex-2-enoyl-ACP  (cytosol)
   Genes: INITIAL GAP FILLING

167. 4-methyl-trans-hex-2-enoyl-ACP:NADP+ oxidoreductase (A-specific), EC 1.3.1.0
   NADPH + H+ + 4-methyl-trans-hex-2-enoyl-ACP → NADP + 4-methyl-hexanoyl-ACP  (cytosol)
   Genes: GAP FILLING

168. CDP-diacylglycerol synthetase (n-C12:0), EC 2.7.7.41
   CTP + 1,2-didodecanoyl-sn-glycerol 3-phosphate ⇌ PPi + CDP-1,2-didodecanoylglycerol  (cytosol)
   Genes: peg.1433

169. Lysophospholipase L1 (2-acylglycerophosphoethanolamine, n-C18:0) (periplasm), EC 3.1.1.5
   H2O + H+ + L-2-Lysophosphatidylethanolamine → Glycerophosphoethanolamine + ocdca  (cytosol)
   Genes: peg.536

170. D-Glucose-ABC transport, EC 7.5.2.-
   H2O [cytosol] + ATP [cytosol] + D-Glucose [extracellular] → ADP [cytosol] + Phosphate [cytosol] + D-Glucose [cytosol] + H+ [cytosol]
   Genes: (peg.135) or (peg.1445 and peg.1446 and peg.1447)

171. xylose isomerase, EC 5.3.1.5
   D-Glucose ⇌ D-Fructose  (cytosol)
   Genes: peg.1621

172. NADPH:NAD+ oxidoreductase (B-specific), EC 1.6.1.1
   NAD + NADPH ⇌ NADH + NADP  (cytosol)
   Genes: peg.1805 and peg.800 and peg.801

173. FACOAL170(ISO), EC 6.2.1.3
   ATP + CoA + H+ + fa11 → PPi + AMP + fa11coa  (cytosol)
   Genes: (peg.1427) or (peg.1662) or (peg.240) or (peg.802)

174. L-Arabinose-ABC transport
   H2O [cytosol] + ATP [cytosol] + L-Arabinose [extracellular] → ADP [cytosol] + Phosphate [cytosol] + H+ [cytosol] + L-Arabinose [cytosol]
   Genes: (peg.135) or (peg.1445 and peg.1446 and peg.1447)

175. alpha-N-arabinofuranosidase, EC 3.2.1.55
   2 H2O + Arabinan ⇌ 3 L-Arabinose  (cytosol)
   Genes: (peg.1076) or (peg.1102) or (peg.1531) or (peg.168) or (peg.499)

176. L-Arabitol:NADP+ 1-oxidoreductase, EC 1.1.1.21
   NADP + L-Lyxitol ⇌ NADPH + H+ + L-Arabinose  (cytosol)
   Genes: peg.230

177. Xanthine ion-coupled transport, EC 2.A.40.-.-
   H+ [extracellular] + XAN [extracellular] ⇌ H+ [cytosol] + XAN [cytosol]
   Genes: peg.477

178. XMP:pyrophosphate phosphoribosyltransferase, EC 2.4.2.8
   PRPP + XAN → PPi + XMP  (cytosol)
   Genes: peg.1599

179. Dipeptide transport via ABC system (met-ala), EC 3.A.1.5.-
   H2O [cytosol] + ATP [cytosol] + met-L-ala-L [extracellular] → ADP [cytosol] + Phosphate [cytosol] + H+ [cytosol] + met-L-ala-L [cytosol]
   Genes: (peg.1093 and peg.1094) or (peg.1317 and peg.1318 and peg.1319 and peg.1320) or (peg.774)

180. aminopeptidase
   H2O + H+ + met-L-ala-L ⇌ L-Alanine + L-Methionine  (cytosol)
   Genes: peg.1647

181. aminopeptidase, EC 3.4.11.2
   H2O + ala-L-Thr-L ⇌ L-Alanine + L-Threonine  (cytosol)
   Genes: peg.1647

182. aminopeptidase, EC 3.4.11.2
   H2O + Ala-Leu ⇌ L-Alanine + L-Leucine  (cytosol)
   Genes: peg.1647

183. Protein synthesis (B. subtilis)
   0.4928 L-Glutamate + 0.7723 Glycine + 0.5051 L-Alanine + 0.6114 L-Lysine + 0.2801 L-Aspartate + 0.3653 L-Arginine + 0.4928 L-Glutamine + 0.4091 L-Serine + 0.2145 L-Methionine + 0.1028 L-Tryptophan + 0.3329 L-Phenylalanine + 0.2097 L-Tyrosine + 0.1073 L-Cysteine + 0.6555 L-Leucine + 0.1546 L-Histidine + 0.3041 L-Proline + 0.2801 L-Asparagine + 0.5807 L-Valine + 0.3526 L-Threonine + 0.5107 L-Isoleucine ⇌ Protein  (cytosol)
   Genes: peg.1005 and peg.1006 and peg.1038 and peg.1039 and peg.1204 and peg.1214 and peg.1215 and peg.1223 and peg.1298 and peg.1299 and peg.1376 and peg.1429 and peg.1468 and peg.1472 and peg.1473 and peg.1482 and peg.1493 and peg.1494 and peg.1499 and peg.1500 and peg.1501 and peg.1502 and peg.1503 and peg.1504 and peg.1505 and peg.1506 and peg.1507 and peg.1508 and peg.1509 and peg.1510 and peg.1511 and peg.1512 and peg.1513 and peg.1514 and peg.1515 and peg.1516 and peg.1517 and peg.1518 and peg.1519 and peg.1523 and peg.1524 and peg.1525 and peg.1527 and peg.1554 and peg.1571 and peg.158 and peg.1598 and peg.1626 and peg.1643 and peg.1691 and peg.17 and peg.1703 and peg.1765 and peg.18 and peg.267 and peg.274 and peg.278 and peg.303 and peg.364 and peg.372 and peg.373 and peg.374 and peg.383 and peg.384 and peg.386 and peg.433 and peg.555 and peg.594 and peg.672 and peg.793 and peg.826 and peg.830 and peg.988

184. aminopeptidase, EC 3.4.11.2
   H2O + Ala-His ⇌ L-Alanine + L-Histidine  (cytosol)
   Genes: peg.1647

185. aminopeptidase, EC 3.4.11.2
   H2O + Ala-Gln ⇌ L-Alanine + L-Glutamine  (cytosol)
   Genes: peg.1647

186. aminopeptidase, EC 3.4.13.18
   H2O + L-alanylglycine ⇌ Glycine + L-Alanine  (cytosol)
   Genes: peg.1647

187. Gly-Try aminopeptidase, EC 3.4.11.2
   H2O + Gly-Tyr ⇌ Glycine + L-Tyrosine  (cytosol)
   Genes: peg.1647

188. Gly-Phe aminopeptidase, EC 3.4.11.2
   H2O + Gly-Phe ⇌ Glycine + L-Phenylalanine  (cytosol)
   Genes: peg.1647

189. aminopeptidase, EC 3.4.11.2
   H2O + gly-asp-L ⇌ Glycine + L-Aspartate  (cytosol)
   Genes: peg.1647

190. Gly-Leu aminopeptidase, EC 3.4.11.2
   H2O + Gly-Leu ⇌ Glycine + L-Leucine  (cytosol)
   Genes: peg.1647

191. aminopeptidase, EC 3.4.11.2
   H2O + Gly-Met ⇌ Glycine + L-Methionine  (cytosol)
   Genes: peg.1647

192. Gly-Cys aminopeptidase, EC 3.4.11.2
   H2O + Gly-Cys ⇌ Glycine + L-Cysteine  (cytosol)
   Genes: peg.1647

193. aminopeptidase
   H2O + gly-glu-L ⇌ L-Glutamate + Glycine  (cytosol)
   Genes: peg.1647

194. chorismate:L-glutamine aminotransferase, EC 2.6.1.85
   L-Glutamine + Chorismate ⇌ L-Glutamate + ADC  (cytosol)
   Genes: peg.545

195. L-Phenylalanine:2-oxoglutarate aminotransferase, EC 2.6.1.1
   2-Oxoglutarate + L-Phenylalanine ⇌ L-Glutamate + Phenylpyruvate  (cytosol)
   Genes: peg.1228

196. aminopeptidase
   H2O + ala-L-glu-L ⇌ L-Glutamate + L-Alanine  (cytosol)
   Genes: peg.1647

197. 4-Hydroxy-L-glutamate:2-oxoglutarate aminotransferase, EC 2.6.1.23
   2-Oxoglutarate + 4-Hydroxy-L-glutamate ⇌ L-Glutamate + 4-Hydroxy-2-oxoglutarate  (cytosol)
   Genes: (peg.1080) or (peg.1218)

198. L-Tyrosine:2-oxoglutarate aminotransferase, EC 2.6.1.1
   2-Oxoglutarate + L-Tyrosine ⇌ L-Glutamate + p-hydroxyphenylpyruvate  (cytosol)
   Genes: peg.1228

199. 10-Formyltetrahydrofolate:L-glutamate ligase (ADP-forming), EC 6.3.2.12
   ATP + L-Glutamate + 10-Formyltetrahydrofolate → ADP + Phosphate + H+ + 10-Formyl-THF-L-glutamate  (cytosol)
   Genes: peg.1284

200. aminopeptidase, EC 3.4.11.2
   H2O + ala-L-asp-L ⇌ L-Alanine + L-Aspartate  (cytosol)
   Genes: peg.1647

201. UDP-N-acetylmuramate:L-alanine ligase (ADP-forming), EC 6.3.2.8
   ATP + L-Alanine + UDP-MurNAc → ADP + Phosphate + H+ + UDP-N-acetylmuramoyl-L-alanine  (cytosol)
   Genes: peg.1255

202. UDP-N-acetylmuramoyl-L-alanine:D-glutamate ligase(ADP-forming), EC 6.3.2.9
   ATP + D-Glutamate + UDP-N-acetylmuramoyl-L-alanine → ADP + Phosphate + H+ + UDP-N-acetylmuramoyl-L-alanyl-D-glutamate  (cytosol)
   Genes: peg.1252

203. Carbamoyl-phosphate:L-aspartate carbamoyltransferase, EC 2.1.3.2
   L-Aspartate + Carbamoylphosphate → Phosphate + 2 H+ + N-Carbamoyl-L-aspartate  (cytosol)
   Genes: peg.739 and peg.740

204. (S)-Dihydroorotate amidohydrolase, EC 3.5.2.3
   H2O + S-Dihydroorotate ⇌ H+ + N-Carbamoyl-L-aspartate  (cytosol)
   Genes: peg.738

205. L-Aspartic acid:oxygen oxidoreductase (deaminating), EC 1.4.3.2
   H2O + O2 + L-Aspartate → NH3 + H2O2 + Oxaloacetate  (cytosol)
   Genes: peg.1307

206. L-Aspartate 1-carboxy-lyase, EC 4.1.1.11
   L-Aspartate + H+ → CO2 + beta-Alanine  (cytosol)
   Genes: GAP FILLING

207. (R)-Pantoate:beta-alanine ligase (AMP-forming), EC 6.3.2.1
   ATP + beta-Alanine + Pantoate → PPi + AMP + PAN  (cytosol)
   Genes: GAP FILLING

208. 4-amino-4-deoxychorismate pyruvate-lyase, EC 4.1.3.38
   ADC → Pyruvate + H+ + ABEE  (cytosol)
   Genes: GAP FILLING

209. membrane alanyl aminopeptidase, EC 3.4.11.2
   H2O + Cys-Gly ⇌ Glycine + L-Cysteine  (cytosol)
   Genes: peg.1647

210. aminopeptidase, EC 3.4.13.18
   H2O + Gly-Gln ⇌ Glycine + L-Glutamine  (cytosol)
   Genes: peg.1647

211. aminopeptidase, EC 3.4.11.2
   H2O + gly-asn-L ⇌ Glycine + L-Asparagine  (cytosol)
   Genes: peg.1647

212. Carbon-dioxide:L-glutamine amido-ligase (ADP-forming,, EC 6.3.5.5
   H2O + 2 ATP + L-Glutamine + H2CO3 → 2 ADP + Phosphate + L-Glutamate + H+ + Carbamoylphosphate  (cytosol)
   Genes: peg.66 and peg.67

213. thiazole phosphate synthesis
   ATP + L-Tyrosine + L-Cysteine + 1-deoxy-D-xylulose5-phosphate → H2O + CO2 + PPi + AMP + L-Alanine + 4-Methyl-5--2-phosphoethyl-thiazole + 4-Hydroxy-benzylalcohol  (cytosol)
   Genes: (peg.1309 and peg.993 and peg.994) or (peg.813 and peg.993 and peg.994)

214. phosphopantothenate-cysteine ligase, EC 6.3.2.5
   CTP + L-Cysteine + 4-phosphopantothenate → PPi + CMP + (R)-4'-Phosphopantothenoyl-L-cysteine  (cytosol)
   Genes: GAP FILLING

215. N-[(R)-4'-Phosphopantothenoyl]-L-cysteine carboxy-lyase, EC 4.1.1.36
   H+ + (R)-4'-Phosphopantothenoyl-L-cysteine → CO2 + Phosphopantetheine  (cytosol)
   Genes: GAP FILLING

216. Branched chain amino acid:H+ symporter (Leucine)
   H+ [extracellular] + L-Leucine [extracellular] ⇌ H+ [cytosol] + L-Leucine [cytosol]
   Genes: peg.664

217. PHEt6, EC 2.A.3.1.-
   L-Phenylalanine [extracellular] + H+ [extracellular] ⇌ L-Phenylalanine [cytosol] + H+ [cytosol]
   Genes: peg.140

218. TYRt6, EC 2.A.3.1.-
   H+ [extracellular] + L-Tyrosine [extracellular] ⇌ H+ [cytosol] + L-Tyrosine [cytosol]
   Genes: peg.140

219. Dipeptide transport via ABC system (gly-asp), EC 3.6.3.23
   H2O [cytosol] + ATP [cytosol] + gly-asp-L [extracellular] → ADP [cytosol] + Phosphate [cytosol] + H+ [cytosol] + gly-asp-L [cytosol]
   Genes: (peg.1093 and peg.1094) or (peg.1317 and peg.1318 and peg.1319 and peg.1320) or (peg.774)

220. D-Fructose 1-phosphate D-glyceraldehyde-3-phosphate-lyase, EC 4.1.2.13
   D-fructose-1-phosphate ⇌ Glycerone-phosphate + D-Glyceraldehyde  (cytosol)
   Genes: peg.505

221. 1-octadecanoyl-sn-glycerol 3-phosphate O-acyltransferase (n-C18:0), EC 2.3.1.51
   Octadecanoyl-ACP + 1-octadecanoyl-sn-glycerol 3-phosphate → ACP + 1,2-dioctadecanoyl-sn-glycerol 3-phosphate  (cytosol)
   Genes: peg.1352

222. L-Valine-ABC transport, EC 3.6.3.22
   H2O [cytosol] + ATP [cytosol] + L-Valine [extracellular] → ADP [cytosol] + Phosphate [cytosol] + H+ [cytosol] + L-Valine [cytosol]
   Genes: peg.1629 and peg.1630 and peg.1631 and peg.1632 and peg.1633

223. L-valine transport in via proton symport
   H+ [extracellular] + L-Valine [extracellular] ⇌ H+ [cytosol] + L-Valine [cytosol]
   Genes: peg.664

224. Dipeptide transport via ABC system (ala-leu), EC 3.6.3.23, 3.A.1.5.-
   H2O [cytosol] + ATP [cytosol] + Ala-Leu [extracellular] → ADP [cytosol] + Phosphate [cytosol] + H+ [cytosol] + Ala-Leu [cytosol]
   Genes: (peg.1093 and peg.1094) or (peg.1317 and peg.1318 and peg.1319 and peg.1320) or (peg.774)

225. ATP:GTP 3'-pyrophosphotransferase, EC 2.7.6.5
   ATP + GTP ⇌ AMP + Guanosine 5'-triphosphate,3'-diphosphate  (cytosol)
   Genes: (peg.1337) or (peg.1367)

226. 2,3-Dihydroxy-3-methylbutanoate:NADP+ oxidoreductase (isomerizing), EC 1.1.1.86
   NADPH + H+ + ALCTT ⇌ NADP + 2,3-Dihydroxy-isovalerate  (cytosol)
   Genes: peg.488 and peg.489

227. Gly-Cys ABC transporters, EC 3.A.1.5.-
   H2O [cytosol] + ATP [cytosol] + Gly-Cys [extracellular] → ADP [cytosol] + Phosphate [cytosol] + Gly-Cys [cytosol]
   Genes: (peg.1093 and peg.1094) or (peg.1317 and peg.1318 and peg.1319 and peg.1320) or (peg.774)

228. NAD(P) transhydrogenase, EC 1.6.1.1
   NADH [cytosol] + NADP [cytosol] + 2 H+ [extracellular] ⇌ NAD [cytosol] + NADPH [cytosol] + 2 H+ [cytosol]
   Genes: peg.1805 and peg.800 and peg.801

229. L-methionine R-oxide transport via ABC system
   H2O [cytosol] + ATP [cytosol] + L-methionine R-oxide [extracellular] → ADP [cytosol] + Phosphate [cytosol] + H+ [cytosol] + L-methionine R-oxide [cytosol]
   Genes: peg.898 and peg.899 and peg.900

230. L-Leucine-ABC transport, EC 3.6.3.22
   H2O [cytosol] + ATP [cytosol] + L-Leucine [extracellular] → ADP [cytosol] + Phosphate [cytosol] + H+ [cytosol] + L-Leucine [cytosol]
   Genes: peg.1629 and peg.1630 and peg.1631 and peg.1632 and peg.1633

231. Undecaprenyl-diphospho-N-acetylmuramoyl-(N-acetylglucosamine)-, EC 6.3.1.2
   ATP + NH3 + Undecaprenyl-diphospho-N-acetylmuramoyl-(N-acetylglucosamine)-L-alanyl-D-glutamyl-L-lysyl-D-alanyl-D-alanine → ADP + Phosphate + H+ + Undecaprenyl-diphospho-N-acetylmuramoyl-(N-acetylglucosamine)-L-alanyl-D-glutaminyl-L-lysyl-D-alanyl-D-alanine  (cytosol)
   Genes: (peg.1015) or (peg.1233)

232. Hypoxanthine ion-coupled transport
   H+ [extracellular] + HYXN [extracellular] ⇌ H+ [cytosol] + HYXN [cytosol]
   Genes: peg.1470

233. ATP:lipoate adenylyltransferase, EC 2.7.7.63
   ATP + H+ + Lipoate ⇌ PPi + Lipoyl-AMP  (cytosol)
   Genes: peg.1155

234. Dipeptide transport via ABC system (ala-gly), EC 3.6.3.23, 3.A.1.5.-
   H2O [cytosol] + ATP [cytosol] + L-alanylglycine [extracellular] → ADP [cytosol] + Phosphate [cytosol] + H+ [cytosol] + L-alanylglycine [cytosol]
   Genes: (peg.1093 and peg.1094) or (peg.1317 and peg.1318 and peg.1319 and peg.1320) or (peg.774)

235. NCAIR synthetase and NCAIR mutase
   ATP + H2CO3 + AIR → ADP + Phosphate + H+ + 5'-Phosphoribosyl-4-carboxy-5-aminoimidazole  (cytosol)
   Genes: peg.1067 and peg.1068

236. cpd00155 phosphorylase, EC 2.4.1.1
   Phosphate + H+ + Glycogen ⇌ Glucose-1-phosphate + glycogen(n-1)  (cytosol)
   Genes: peg.552

237. ATP synthase (four protons for one ATP), EC 3.6.3.14
   ADP [cytosol] + Phosphate [cytosol] + 4 H+ [extracellular] ⇌ H2O [cytosol] + ATP [cytosol] + 3 H+ [cytosol]
   Genes: peg.327 and peg.328 and peg.329 and peg.330 and peg.331 and peg.332 and peg.333 and peg.334

238. O-Phospho-4-hydroxy-L-threonine phospho-lyase (adding water), EC 4.2.3.1
   H2O + 4-(Phosphonooxy)-threonine → Phosphate + H+ + 4-Hydroxy-L-threonine  (cytosol)
   Genes: peg.972

239. L-tryptophan transport in via proton symport, EC 2.A.3.1.-
   L-Tryptophan [extracellular] + H+ [extracellular] ⇌ L-Tryptophan [cytosol] + H+ [cytosol]
   Genes: peg.140

240. Orthophosphate-ABC transport, EC 3.6.3.27, 3.A.1.7.-, 7.3.2.1
   H2O [cytosol] + ATP [cytosol] + Phosphate [extracellular] ⇌ ADP [cytosol] + 2 Phosphate [cytosol] + H+ [cytosol]
   Genes: peg.285 and peg.287 and peg.288

241. Proton sodium antiport
   H+ [cytosol] + Na+ [extracellular] ⇌ H+ [extracellular] + Na+ [cytosol]
   Genes: peg.1049

242. Dipeptide transport via ABC system (gly-met), EC 3.6.3.23, 3.A.1.5.-
   H2O [cytosol] + ATP [cytosol] + Gly-Met [extracellular] → ADP [cytosol] + Phosphate [cytosol] + H+ [cytosol] + Gly-Met [cytosol]
   Genes: (peg.1093 and peg.1094) or (peg.1317 and peg.1318 and peg.1319 and peg.1320) or (peg.774)

243. Gly-Try ABC transporters, EC 3.A.1.5.-
   H2O [cytosol] + ATP [cytosol] + Gly-Tyr [extracellular] → ADP [cytosol] + Phosphate [cytosol] + Gly-Tyr [cytosol]
   Genes: (peg.1093 and peg.1094) or (peg.1317 and peg.1318 and peg.1319 and peg.1320) or (peg.774)

244. 1-tetradec-7-enoyl-sn-glycerol 3-phosphate O-acyltransferase (n-C14:1), EC 2.3.1.51
   Tetradecenoyl-ACP + 1-tetradec-7-enoyl-sn-glycerol 3-phosphate → ACP + 1,2-ditetradec-7-enoyl-sn-glycerol 3-phosphate  (cytosol)
   Genes: peg.1352

245. CDP-diacylglycerol synthetase (n-C14:1), EC 2.7.7.41
   CTP + 1,2-ditetradec-7-enoyl-sn-glycerol 3-phosphate ⇌ PPi + CDP-1,2-ditetradec-7-enoylglycerol  (cytosol)
   Genes: peg.1433

246. UDP-N-acetyl-D-glucosamine 4-epimerase, EC 5.1.3.7
   UDP-N-acetylglucosamine ⇌ UDP-N-acetyl-D-galactosamine  (cytosol)
   Genes: (peg.1562) or (peg.1589)

247. alpha-D-Glucose 6-phosphate ketol-isomerase, EC 5.1.3.15
   D-glucose-6-phosphate ⇌ beta-D-Glucose 6-phosphate  (cytosol)
   Genes: peg.253

248. FACOAL140(ISO), EC 6.2.1.3
   ATP + CoA + H+ + fa1 → PPi + AMP + fa1coa  (cytosol)
   Genes: (peg.1427) or (peg.1662) or (peg.240) or (peg.802)

249. isotetradecanoyl-1-acylglycerol-3-phosphate O-acyltransferase, EC 2.3.1.51
   fa1coa + 1-isotetradecanoyl-sn-glycerol 3-phosphate → CoA + 1,2-diisotetradecanoyl-sn-glycerol 3-phosphate  (cytosol)
   Genes: peg.1352

250. isotetradecanoyl-phosphatidate cytidylyltransferase, EC 2.7.7.41
   CTP + 1,2-diisotetradecanoyl-sn-glycerol 3-phosphate ⇌ PPi + CDP-1,2-diisotetradecanoylglycerol  (cytosol)
   Genes: peg.1433

251. rxn03838, EC 3.2.1.22
   H2O + Manninotriose ⇌ Galactose + Melibiose  (cytosol)
   Genes: peg.1443

252. Raffinose galactohydrolase, EC 3.2.1.22
   H2O + Melitose ⇌ Sucrose + Galactose  (cytosol)
   Genes: peg.1443

253. a-galactosidase (stachyose), EC 3.2.1.22
   H2O + Stachyose ⇌ Galactose + Melitose  (cytosol)
   Genes: peg.1443

254. Dipeptide transport via ABC system (ala-his), EC 3.6.3.23, 3.A.1.5.-
   H2O [cytosol] + ATP [cytosol] + Ala-His [extracellular] → ADP [cytosol] + Phosphate [cytosol] + H+ [cytosol] + Ala-His [cytosol]
   Genes: (peg.1093 and peg.1094) or (peg.1317 and peg.1318 and peg.1319 and peg.1320) or (peg.774)